Leaf371 (apachecolab/GEM-Generation-Pipeline): Purine synthesis
Organism: an organism or community that the file does not name
14 reactions and 13 genes.

1. Adenylsuccinate lyase (ADSL1r), EC 4.3.2.2
   N6-(1,2-Dicarboxyethyl)-AMP ⇌ AMP + Fumarate  (cytosol)
   Genes: WP_062593028.1
   Rhea 16853, 16854; KEGG R01083; MetaNetX MNXR190613

2. Adenylosuccinate lyase (ADSL2r), EC 4.3.2.2
   (S)-2-[5-Amino-1-(5-phospho-D-ribosyl)imidazole-4-carboxamido]succinate ⇌ 5-Amino-1-(5-Phospho-D-ribosyl)imidazole-4-carboxamide + Fumarate  (cytosol)
   Genes: WP_062593028.1
   Rhea 23920, 23921; KEGG R04559; MetaNetX MNXR189171

3. Phosphoribosylaminoimidazolecarboxamide formyltransferase (AICART), EC 2.1.2.3
   10-Formyltetrahydrofolate + 5-Amino-1-(5-Phospho-D-ribosyl)imidazole-4-carboxamide ⇌ 5-Formamido-1-(5-phospho-D-ribosyl)imidazole-4-carboxamide + 5,6,7,8-Tetrahydrofolate  (cytosol)
   Genes: WP_062593594.1
   Rhea 22192, 22193; KEGG R04560; MetaNetX MNXR190625

4. IMP cyclohydrolase (IMPC), EC 2.1.2.3, 3.5.4.10
   H_2O + IMP ⇌ 5-Formamido-1-(5-phospho-D-ribosyl)imidazole-4-carboxamide  (cytosol)
   Genes: WP_062593594.1
   Rhea 18445, 18446; KEGG R01127; MetaNetX MNXR188247

5. Phosphoribosylglycinamide formyltransferase (GARFT), EC 2.1.2.2
   10-Formyltetrahydrofolate + N1-(5-Phospho-D-ribosyl)glycinamide ⇌ N2-Formyl-N1-(5-phospho-D-ribosyl)glycinamide + H+ + 5,6,7,8-Tetrahydrofolate  (cytosol)
   Genes: WP_062594885.1 or WP_062595634.1 or WP_082477156.1
   Rhea 15053, 15054; KEGG R04325; MetaNetX MNXR165700

6. Phosphoribosylformylglycinamidine synthase (PRFGS), EC 6.3.5.3
   ATP + N2-Formyl-N1-(5-phospho-D-ribosyl)glycinamide + L-Glutamine + H_2O → ADP + 2-(Formamido)-N1-(5-phospho-D-ribosyl)acetamidine + L-Glutamate + 2 H+ + Phosphate  (cytosol)
   Genes: WP_062593007.1 or (WP_062593007.1 and WP_062593014.1 and WP_062593018.1)
   Rhea 17129, 17130; KEGG R04463; MetaNetX MNXR165854

7. Phosphoribosylaminoimidazole synthase (PRAIS), EC 6.3.3.1
   ATP + 2-(Formamido)-N1-(5-phospho-D-ribosyl)acetamidine → ADP + 5-amino-1-(5-phospho-D-ribosyl)imidazole + H+ + Phosphate  (cytosol)
   Genes: WP_062594885.1
   Rhea 23032, 23033; KEGG R04208; MetaNetX MNXR108734

8. NCAIR synthetase and NCAIR mutase (AIRC4)
   5-amino-1-(5-phospho-D-ribosyl)imidazole + ATP + Bicarbonate → 5-amino-1-(5-phospho-D-ribosyl)imidazole-4-carboxylate + ADP + H+ + Phosphate  (cytosol)
   Genes: WP_062595808.1
   MetaNetX MNXR134814

9. Phosphoribosylaminoimidazolesuccinocarboxamide synthase (PRASCSi), EC 6.3.2.6
   5-amino-1-(5-phospho-D-ribosyl)imidazole-4-carboxylate + L-Aspartate + ATP → (S)-2-[5-Amino-1-(5-phospho-D-ribosyl)imidazole-4-carboxamido]succinate + ADP + H+ + Phosphate  (cytosol)
   Genes: WP_062593020.1 or WP_062593460.1
   Rhea 22628, 22629; KEGG R04591; MetaNetX MNXR192576

10. Phosphoribosylformylglycinamidine synthase (PRFGS_1), EC 6.3.5.3
   ATP + N2-Formyl-N1-(5-phospho-D-ribosyl)glycinamide + L-Glutamine + H_2O → ADP + 2-(Formamido)-N1-(5-phospho-D-ribosyl)acetamidine + L-Glutamate + 2 H+ + Phosphate  (cytosol)
   Genes: WP_062593007.1 and WP_062593014.1
   Rhea 17129, 17130; KEGG R04463; MetaNetX MNXR165854

11. Glutamine phosphoribosyldiphosphate amidotransferase (GLUPRT), EC 2.4.2.14
   L-Glutamine + H_2O + 5-Phospho-alpha-D-ribose 1-diphosphate → L-Glutamate + Diphosphate + 5-Phospho-beta-D-ribosylamine  (cytosol)
   Genes: WP_200943882.1
   Rhea 14905, 14906; KEGG R01072; MetaNetX MNXR188137

12. Phosphoribosylamine---glycine ligase (PPRGL), EC 6.3.4.13
   ATP + Glycine + 5-Phospho-beta-D-ribosylamine ⇌ ADP + N1-(5-Phospho-D-ribosyl)glycinamide + H+ + Phosphate  (cytosol)
   Genes: WP_062594594.1
   KEGG R04144; MetaNetX MNXR188698

13. GAR transformylase-T (GART), EC 2.1.2.-
   ATP + Formate + N1-(5-Phospho-D-ribosyl)glycinamide → ADP + N2-Formyl-N1-(5-phospho-D-ribosyl)glycinamide + H+ + Phosphate  (cytosol)
   Genes: WP_062595634.1
   Rhea 24829, 24830; KEGG R06974; MetaNetX MNXR166374

14. Phosphoribosylglycinamide synthase (PRAGSr), EC 6.3.4.13
   ATP + Glycine + 5-Phospho-beta-D-ribosylamine ⇌ ADP + N1-(5-Phospho-D-ribosyl)glycinamide + H+ + Phosphate  (cytosol)
   Genes: WP_062594594.1 or WP_062594885.1
   KEGG R04144; MetaNetX MNXR188698

Genes: WP_062593028.1, WP_062593594.1, WP_062595808.1, WP_062594885.1, WP_062595634.1, WP_082477156.1, WP_200943882.1, WP_062594594.1, WP_062593020.1, WP_062593460.1, WP_062593007.1, WP_062593014.1, WP_062593018.1